Transport, Outer Membrane in an organism or community that the file does not name
Subsystem of SRR9206303.asm1 (Gibbons-Lab/2021_microbiome_course_data), a genome-scale metabolic model of an organism or community that the file does not name. It holds 22 reactions and 7 genes.
The model file names no subsystems; reactions are grouped by the subsystem or pathway that their identifiers have in BiGG, VMH, KEGG or MetaCyc, so a group may be only a fragment of its pathway.

reaction | equation | compartment | EC | gene rule | PMID
14GLUCANtexi: 1,4-alpha-D-glucan transport via diffusion (extracellular to periplasm) irreversible | 1,4-alpha-D-glucan [extracellular space] -> 1,4-alpha-D-glucan [periplasm] | several | 2.4.1.161 | - | -
APCtex: Ampicilin transport  extracellular | Ampicillin [extracellular space] <-> Ampicillin [periplasm] | several | - | - | -
CARNtex: L Carnosine transport via diffusion  extracellular to periplasm | L-Carnosine [extracellular space] <-> L-Carnosine [periplasm] | several | - | - | -
CMtpp: Chloramphenicol transport via TolC system | Chloramphenicol [periplasm] + H+ [periplasm] -> Chloramphenicol [extracellular space] + H+ [cytosol] | several | - | k141_44_28 or (k141_40_71 and k141_67_47) or (k141_40_71 and k141_42_68 and k141_67_45) | -
DADNtex: Deoxyadenosine transport via diffusion (extracellular to periplasm) | Deoxyadenosine [extracellular space] <-> Deoxyadenosine [periplasm] | several | - | - | -
DCYTtex: Deoxycytidine transport via diffusion (extracellular to periplasm) | Deoxycytidine [extracellular space] <-> Deoxycytidine [periplasm] | several | - | - | -
DOXRBCNtpp: Doxorubicin transport via TolC system | Doxorubicin [periplasm] + H+ [periplasm] -> Doxorubicin [extracellular space] + H+ [cytosol] | several | - | k141_40_71 and k141_67_47 | -
DURItex: Deoxyuridine transport via diffusion (extracellular to periplasm) | Deoxyuridine [extracellular space] <-> Deoxyuridine [periplasm] | several | - | - | -
FE3DCITtonex: Ferric-dicitrate transport via ton system (extracellular) | Fe(III)dicitrate [extracellular space] + H+ [periplasm] -> Fe(III)dicitrate [periplasm] + H+ [cytosol] | several | - | k141_62_8 | -
FEENTERtonex: Fe-enterobactin transport via ton system (extracellular) | Fe-enterobactin [extracellular space] + H+ [periplasm] -> Fe-enterobactin [periplasm] + H+ [cytosol] | several | - | k141_62_8 | -
FUSAtpp: Fusidic acid transport via TolC system | Fusidic acid [periplasm] + H+ [periplasm] -> Fusidic acid [extracellular space] + H+ [cytosol] | several | - | k141_40_71 and k141_67_47 | -
INStex: Inosine transport via diffusion (extracellular to periplasm) | Inosine [extracellular space] <-> Inosine [periplasm] | several | - | - | -
M_Xylt1: M xylene  outer membrane porin transport | M-Xylene [extracellular space] <-> M-Xylene [periplasm] | several | - | - | -
PENTSOtex: Pentasulfonate transport via diffusion  extracellular to periplasm | Pentanesulfonate [extracellular space] <-> Pentanesulfonate [periplasm] | several | - | - | -
PHEMEtonex: Heme ton dependend transport system  extracellular to periplasm | H+ [periplasm] + Protoheme [extracellular space] -> H+ [cytosol] + Protoheme [periplasm] | several | - | k141_78_32 | -
P_Xylt1: P xylene  outer membrane porin transport | P-methyltoluene [extracellular space] <-> P-methyltoluene [periplasm] | several | - | - | -
SALCHS4FEtonex: Salmochelin S4 Fe III transport via ton system extracellular | H+ [periplasm] + Salmochelin-S4-Fe-III [extracellular space] -> H+ [cytosol] + Salmochelin-S4-Fe-III [periplasm] | several | - | k141_78_32 | -
TNTtex: Trinitrotoluene transport via diffusion  extracellular to periplasm  irreversible | 2 4 6 Trinitrotoluene [extracellular space] -> 2 4 6 Trinitrotoluene [periplasm] | several | - | - | -
TOLtex: Toluene  outer membrane porin transport | Toluene [extracellular space] <-> Toluene [periplasm] | several | - | - | -
TTRCYCtpp: Tetracycline transport via TolC system | H+ [periplasm] + Tetracycline [periplasm] -> H+ [cytosol] + Tetracycline [extracellular space] | several | - | k141_44_28 or (k141_40_71 and k141_67_47) or (k141_40_71 and k141_42_68 and k141_67_45) | -
NOVBCNtex: Novobiocin transport via diffusion (extracellular to periplasm) | Novobiocin [extracellular space] <-> Novobiocin [periplasm] | several | - | none (spontaneous) | -
NOVBCNtpp: Novobiocin transport via TolC system | H+ [periplasm] + Novobiocin [periplasm] -> H+ [cytosol] + Novobiocin [extracellular space] | several | - | k141_40_71 and k141_67_47 | -

Genes: k141_44_28, k141_40_71, k141_67_47, k141_42_68, k141_67_45, k141_62_8, k141_78_32